One subsystem of Pseudomonas_mandelii (AuReMe/HoloInteract), a genome-scale metabolic model of Pseudomonas mandelii: 14 reactions and 17 genes.

reaction | equation | compartment | EC | gene rule | PMID
acetate/propionate family kinase | ATP + acetate <=> ADP + acetyl phosphate | cytosol | - | K3369_RS16300 | -
phosphate acetyltransferase | phosphate + acetyl-CoA <=> acetyl phosphate + CoA | cytosol | - | (K3369_RS16295) or (K3369_RS05435) | -
guanine deaminase | H+ + H2O + guanine => ammonium + xanthine | cytosol | - | K3369_RS21730 | -
xanthine dehydrogenase small subunit | xanthine + NAD+ + H2O <=> urate + NADH + H+ | cytosol | - | (K3369_RS21715) or (K3369_RS21720) or (K3369_RS21725) | -
RXN-15124 | 2-aminoprop-2-enoate => 2-iminopropanoate | cytosol | - | - | -
RXN-15127 | 2-iminopropanoate + H2O => pyruvate + ammonium | cytosol | - | - | -
xanthine dehydrogenase small subunit | hypoxanthine + H2O + NAD+ <=> 6,8-dihydroxypurine + NADH + H+ | cytosol | - | (K3369_RS21715) or (K3369_RS21720) | -
xanthine dehydrogenase small subunit | 6,8-dihydroxypurine + H2O + NAD+ => urate + NADH + H+ | cytosol | - | (K3369_RS21715) or (K3369_RS21720) | -
xanthine dehydrogenase small subunit | purine + H2O + NAD+ => 8-hydroxypurine + NADH + H+ | cytosol | - | (K3369_RS21715) or (K3369_RS21720) | -
formate dehydrogenase complex | formate + NAD+ <=> CO2 + NADH | cytosol | - | (K3369_RS25825) or (K3369_RS15625) or (K3369_RS02215) or (K3369_RS15620) or (K3369_RS15630) | -
formyltetrahydrofolate deformylase | an N10-formyltetrahydrofolate + H2O => a tetrahydrofolate + formate + H+ | cytosol | - | (K3369_RS24665) or (K3369_RS28855) | -
serine hydroxymethyltransferase | L-serine + a tetrahydrofolate <=> glycine + a 5,10-methylenetetrahydrofolate + H2O | cytosol | - | (K3369_RS27175) or (K3369_RS28880) | -
bifunctional methylenetetrahydrofolate dehydrogenase/methenyltetrahydrofolate cyclohydrolase FolD | a 5,10-methylenetetrahydrofolate + NADP+ <=> a 5,10-methenyltetrahydrofolate + NADPH | cytosol | - | K3369_RS10925 | -
bifunctional methylenetetrahydrofolate dehydrogenase/methenyltetrahydrofolate cyclohydrolase FolD | a 5,10-methenyltetrahydrofolate + H2O <=> an N10-formyltetrahydrofolate + H+ | cytosol | - | K3369_RS10925 | -

Subsystem: purine nucleobases degradation II (anaerobic)